# Cardiolipin Biosynthesis CL(14:0/a-15:0/19:0/21:0) (SMP0221627)

Organism: Homo sapiens
Category: Metabolite Pathway / Metabolic

## Reactions among these elements
1. Dihydroxyacetone phosphate + NADH => Glycerol 3-phosphate + NAD; catalyst: Glycerol-3-phosphate dehydrogenase [NAD(+)], cytoplasmic (GPD1)
2. CDP-DG(14:0/18:1(9Z)) + Glycerol 3-phosphate => PGP(14:0/18:1(9Z)) + Cytidine monophosphate; catalyst: CDP-diacylglycerol--glycerol-3-phosphate 3-phosphatidyltransferase, mitochondrial
3. Tetradecanoyl-CoA  + Glycerol 3-phosphate => Coenzyme A + LysoPA(14:0/0:0); catalyst: Glycerol-3-phosphate acyltransferase (GPAM), glycerol-3-phosphate acyltransferase
4. LysoPA(14:0/0:0) + Oleoyl-CoA => Coenzyme A + PA(14:0/18:1(9Z)); catalyst: 1-Acyl-sn-glycerol-3-phosphate acyltransferase epsilon

## Proteins
Glycerol-3-phosphate dehydrogenase [NAD(+)], cytoplasmic (GPD1, P21695); 1-Acyl-sn-glycerol-3-phosphate acyltransferase epsilon (AGPAT5, Q9NUQ2); Phosphatidate cytidylyltransferase 2 (CDS2, O95674); CDP-diacylglycerol--glycerol-3-phosphate 3-phosphatidyltransferase, mitochondrial (PGS1, Q32NB8); Phosphatidylglycerophosphatase and protein-tyrosine phosphatase 1 (PTPMT1, Q8WUK0); Cardiolipin synthase (CRLS1, Q9UJA2); Glycerol-3-phosphate acyltransferase

## Genes in the diagram
GPAM

## Metabolites
CDP-DG(14:0/18:1(9Z)); Coenzyme A; Cytidine monophosphate; Cytidine triphosphate; Dihydroxyacetone phosphate; Glycerol 3-phosphate; Hydrogen Ion; LysoPA(14:0/0:0); NAD; NADH; Oleoyl-CoA; PA(14:0/18:1(9Z)); PG(16:0/16:0); PGP(14:0/18:1(9Z)); Phosphate; Pyrophosphate; Tetradecanoyl-CoA ; Water

## Summary
Cardiolipin (CL) is an important component of the inner mitochondrial membrane where it constitutes about 20% of the total lipid composition. It is essential for the optimal function of numerous enzymes that are involved in mitochondrial energy metabolism (Wikipedia). Cardiolipin biosynthesis occurs mainly in the mitochondria, but there also exists an alternative synthesis route for CDP-diacylglycerol that takes place in the endoplasmic reticulum. This second route may supplement this pathway. All membrane-localized enzymes are coloured dark green in the image. First, dihydroxyacetone phosphate (or glycerone phosphate) from glycolysis is used by the cytosolic enzyme glycerol-3-phosphate dehydrogenase [NAD(+)] to synthesize sn-glycerol 3-phosphate. Second, the mitochondrial outer membrane enzyme glycerol-3-phosphate acyltransferase esterifies an acyl-group to the sn-1 position of sn-glycerol 3-phosphate to form 1-acyl-sn-glycerol 3-phosphate (lysophosphatidic acid or LPA). Third, the enzyme 1-acyl-sn-glycerol-3-phosphate acyltransferase converts LPA into phosphatidic acid (PA or 1,2-diacyl-sn-glycerol 3-phosphate) by esterifying an acyl-group to the sn-2 position of the glycerol backbone. PA is then transferred to the inner mitochondrial membrane to continue cardiolipin synthesis. Fourth, magnesium-dependent phosphatidate cytidylyltransferase catalyzes the conversion of PA into CDP-diacylglycerol. Fifth, CDP-diacylglycerol--glycerol-3-phosphate 3-phosphatidyltransferase synthesizes phosphatidylglycerophosphate (PGP). Sixth, phosphatidylglycerophosphatase and protein-tyrosine phosphatase dephosphorylates PGP to form phosphatidylglycerol (PG). Last, cardiolipin synthase catalyzes the synthesis of cardiolipin by transferring a phosphatidyl group from a second CDP-diacylglycerol to PG. It requires a divalent metal cation cofactor.

## References
PMID 16678169, PMID 21173190, PMID 22409430, PMID 18238778, PMID 16460752, PMID 24549054, PMID 7772607, PMID 14702039, PMID 17974005